Cardiolipin Biosynthesis CL(8:0/10:0/i-17:0/i-18:0) (SMP0228479)

Organism: Homo sapiens
Category: Metabolite Pathway / Metabolic

Summary
Cardiolipin (CL) is an important component of the inner mitochondrial membrane where it constitutes about 20% of the total lipid composition. It is essential for the optimal function of numerous enzymes that are involved in mitochondrial energy metabolism (Wikipedia). Cardiolipin biosynthesis occurs mainly in the mitochondria, but there also exists an alternative synthesis route for CDP-diacylglycerol that takes place in the endoplasmic reticulum. This second route may supplement this pathway. All membrane-localized enzymes are coloured dark green in the image. First, dihydroxyacetone phosphate (or glycerone phosphate) from glycolysis is used by the cytosolic enzyme glycerol-3-phosphate dehydrogenase [NAD(+)] to synthesize sn-glycerol 3-phosphate. Second, the mitochondrial outer membrane enzyme glycerol-3-phosphate acyltransferase esterifies an acyl-group to the sn-1 position of sn-glycerol 3-phosphate to form 1-acyl-sn-glycerol 3-phosphate (lysophosphatidic acid or LPA). Third, the enzyme 1-acyl-sn-glycerol-3-phosphate acyltransferase converts LPA into phosphatidic acid (PA or 1,2-diacyl-sn-glycerol 3-phosphate) by esterifying an acyl-group to the sn-2 position of the glycerol backbone. PA is then transferred to the inner mitochondrial membrane to continue cardiolipin synthesis. Fourth, magnesium-dependent phosphatidate cytidylyltransferase catalyzes the conversion of PA into CDP-diacylglycerol. Fifth, CDP-diacylglycerol--glycerol-3-phosphate 3-phosphatidyltransferase synthesizes phosphatidylglycerophosphate (PGP). Sixth, phosphatidylglycerophosphatase and protein-tyrosine phosphatase dephosphorylates PGP to form phosphatidylglycerol (PG). Last, cardiolipin synthase catalyzes the synthesis of cardiolipin by transferring a phosphatidyl group from a second CDP-diacylglycerol to PG. It requires a divalent metal cation cofactor.

Proteins
Glycerol-3-phosphate dehydrogenase [NAD(+)], cytoplasmic (GPD1, P21695); 1-Acyl-sn-glycerol-3-phosphate acyltransferase epsilon (AGPAT5, Q9NUQ2); Phosphatidate cytidylyltransferase 2 (CDS2, O95674); CDP-diacylglycerol--glycerol-3-phosphate 3-phosphatidyltransferase, mitochondrial (PGS1, Q32NB8); Phosphatidylglycerophosphatase and protein-tyrosine phosphatase 1 (PTPMT1, Q8WUK0); Cardiolipin synthase (CRLS1, Q9UJA2); Glycerol-3-phosphate acyltransferase

Genes in the diagram
GPAM

Metabolites
CDP-DG(i-17:0/i-18:0); Coenzyme A; Cytidine monophosphate; Cytidine triphosphate; Decanoyl-CoA; Dihydroxyacetone phosphate; Glycerol 3-phosphate; Hydrogen Ion; LysoPA(8:0/0:0); NAD; NADH; Octanoyl-CoA; PA(8:0/10:0); PG(16:0/16:0); Phosphate; Pyrophosphate; Water

Reactions among these elements
1. Dihydroxyacetone phosphate + NADH => Glycerol 3-phosphate + NAD; enzyme: Glycerol-3-phosphate dehydrogenase [NAD(+)], cytoplasmic (GPD1)
2. Octanoyl-CoA + Glycerol 3-phosphate => Coenzyme A + LysoPA(8:0/0:0); enzyme: Glycerol-3-phosphate acyltransferase (GPAM)

References
PMID 16678169, PMID 21173190, PMID 22409430, PMID 16460752, PMID 24549054, PMID 7772607, PMID 14702039, PMID 17974005